Pathway: Folate biosynthesis - Chlamydia trachomatis L2/25667R
KEGG pathway ctrr00790
Organism: Chlamydia trachomatis L2/25667R (Prokaryotes > Bacteria > Chlamydiota > Chlamydia)
Genes are placed on KEGG's reference pathway by orthology. The organism may not use every step.
Class: Metabolism > Metabolism of cofactors and vitamins

[Tetrahydrofolate biosynthesis, mediated by ribA and trpF, GTP => THF (module M00840, complete in this genome)]
(1) GTP => 2,5-Diamino-6-(5-phospho-D-ribosylamino)pyrimidin-4(3H)-one. GTP + 4 H2O <=> Formate + 2,5-Diamino-6-(5-phospho-D-ribosylamino)pyrimidin-4(3H)-one + 2 Orthophosphate (R00425, EC 3.5.4.25). Catalysed by 3,4-dihydroxy 2-butanone 4-phosphate synthase / GTP cyclohydrolase II: L225667R_00773.
(2) 2,5-Diamino-6-(5-phospho-D-ribosylamino)pyrimidin-4(3H)-one => Dihydroneopterin phosphate. 2,5-Diamino-6-(5-phospho-D-ribosylamino)pyrimidin-4(3H)-one <=> Dihydroneopterin phosphate + H2O (R11072, EC 4.2.1.160). Catalysed by 2,5-diamino-6-(5-phospho-D-ribosylamino)pyrimidin-4(3H)-one isomerase/dehydratase: L225667R_00338.
(3) Dihydroneopterin phosphate => 7,8-Dihydroneopterin. Reaction R04621. No gene is listed for this step.
(4) 7,8-Dihydroneopterin => 6-(Hydroxymethyl)-7,8-dihydropterin. 7,8-Dihydroneopterin <=> Glycolaldehyde + 6-(Hydroxymethyl)-7,8-dihydropterin (R03504, EC 4.1.2.25). Catalysed by 7,8-dihydroneopterin aldolase/epimerase/oxygenase: L225667R_00647.
(5) 6-(Hydroxymethyl)-7,8-dihydropterin => 6-Hydroxymethyl-7,8-dihydropterin diphosphate. ATP + 6-(Hydroxymethyl)-7,8-dihydropterin <=> AMP + 6-Hydroxymethyl-7,8-dihydropterin diphosphate (R03503, EC 2.7.6.3). Catalysed by 2-amino-4-hydroxy-6-hydroxymethyldihydropteridine diphosphokinase / dihydropteroate synthase: L225667R_00646.
(6) From the product of step 4: 6-(Hydroxymethyl)-7,8-dihydropterin => Dihydropteroate. 6-(Hydroxymethyl)-7,8-dihydropterin + 4-Aminobenzoate <=> Dihydropteroate + H2O (R03066, EC 2.5.1.15). Catalysed by 2-amino-4-hydroxy-6-hydroxymethyldihydropteridine diphosphokinase / dihydropteroate synthase: L225667R_00646.
(7) From the product of step 5: 6-Hydroxymethyl-7,8-dihydropterin diphosphate => Dihydropteroate. 6-Hydroxymethyl-7,8-dihydropterin diphosphate + 4-Aminobenzoate <=> Diphosphate + Dihydropteroate (R03067, EC 2.5.1.15). Catalysed by 2-amino-4-hydroxy-6-hydroxymethyldihydropteridine diphosphokinase / dihydropteroate synthase: L225667R_00646.
(8) Dihydropteroate => Dihydrofolate. ATP + Dihydropteroate + L-Glutamate <=> ADP + Orthophosphate + Dihydrofolate (R02237, EC 6.3.2.12, 6.3.2.17). Catalysed by dihydrofolate synthase / folylpolyglutamate synthase: L225667R_00644.
(9) Dihydrofolate <=> Tetrahydrofolate. Tetrahydrofolate + NAD+ <=> Dihydrofolate + NADH + H+ (R00936, EC 1.5.1.3). Catalysed by dihydrofolate reductase: L225667R_00645. Alternatively: Tetrahydrofolate + NADP+ <=> Dihydrofolate + NADPH + H+ (R00939, EC 1.5.1.3). Catalysed by dihydrofolate reductase: L225667R_00645.

[Further reactions]
* 7,8-Dihydroneopterin => 7,8-Dihydroxanthopterin. 7,8-Dihydroneopterin + Oxygen <=> 7,8-Dihydroxanthopterin + Formate + Glycolaldehyde (R11037, EC 1.13.11.81). Catalysed by 7,8-dihydroneopterin aldolase/epimerase/oxygenase: L225667R_00647.
* 7,8-Dihydroneopterin <=> 7,8-Dihydromonapterin (R11073, EC 5.1.99.8). Catalysed by 7,8-dihydroneopterin aldolase/epimerase/oxygenase: L225667R_00647.
* Dihydrofolate <=> Folate. Dihydrofolate + NAD+ <=> Folate + NADH + H+ (R02235, EC 1.5.1.3). Catalysed by dihydrofolate reductase: L225667R_00645.
* Folate => Tetrahydrofolate. Tetrahydrofolate + 2 NAD+ <=> Folate + 2 NADH + 2 H+ (R00937, EC 1.5.1.3). Catalysed by dihydrofolate reductase: L225667R_00645.
* Tetrahydrofolate <=> THF-L-glutamate. ATP + Tetrahydrofolate + L-Glutamate <=> ADP + Orthophosphate + THF-L-glutamate (R00942, EC 6.3.2.17). Catalysed by dihydrofolate synthase / folylpolyglutamate synthase: L225667R_00644.
* Folate => Tetrahydrofolate. Tetrahydrofolate + 2 NADP+ <=> Folate + 2 NADPH + 2 H+ (R00940, EC 1.5.1.3). Catalysed by dihydrofolate reductase: L225667R_00645.
* Dihydrofolate <=> Folate. Dihydrofolate + NADP+ <=> Folate + NADPH + H+ (R02236, EC 1.5.1.3). Catalysed by dihydrofolate reductase: L225667R_00645.
* 7,8-Dihydrobiopterin => Tetrahydrobiopterin. Tetrahydrobiopterin + NADP+ <=> 7,8-Dihydrobiopterin + NADPH + H+ (R11765, EC 1.5.1.3). Catalysed by dihydrofolate reductase: L225667R_00645.
* THF-polyglutamate <=> THF-polyglutamate. ATP + THF-polyglutamate(n) + L-Glutamate <=> ADP + Orthophosphate + THF-polyglutamate(n+1) (R04241, EC 6.3.2.17). Catalysed by dihydrofolate synthase / folylpolyglutamate synthase: L225667R_00644.

[Compounds on the reference map, across all species]
GTP; Tetrahydrofolate; 5-Phospho-alpha-D-ribose 1-diphosphate; 4-Hydroxybenzoate; Chorismate; Glycolaldehyde; Dihydrobiopterin; Tetrahydrobiopterin; Dihydrofolate; Folate; 4-Aminobenzoate; Sepiapterin; Dihydropteroate; 5,6,7,8-Tetrahydromethanopterin; 6-(Hydroxymethyl)-7,8-dihydropterin; 2,5-Diamino-6-(5-phospho-D-ribosylamino)pyrimidin-4(3H)-one; Pyrimidodiazepine; 7,8-Dihydrobiopterin; THF-polyglutamate; 6-Pyruvoyltetrahydropterin; 6-Lactoyl-5,6,7,8-tetrahydropterin; 6-Hydroxymethyl-7,8-dihydropterin diphosphate; 7,8-Dihydroneopterin; 7,8-Dihydroneopterin 3'-triphosphate; Formamidopyrimidine nucleoside triphosphate; 2,5-Diaminopyrimidine nucleoside triphosphate; Molybdopterin; Dihydroneopterin phosphate; Neopterin; 7,8-Dihydromethanopterin; 2,5-Diamino-6-(5'-triphosphoryl-3',4'-trihydroxy-2'-oxopentyl)-amino-4-oxopyrimidine; Biopterin; THF-L-glutamate; 4-Amino-4-deoxychorismate; 4a-Hydroxytetrahydrobiopterin; 7-Cyano-7-carbaguanine; 7-Aminomethyl-7-carbaguanine; Molybdoenzyme molybdenum cofactor; Precursor Z; Tetrahydrosarcinapterin; Adenylated molybdopterin; Guanylyl molybdenum cofactor; 6-Carboxy-5,6,7,8-tetrahydropterin; 7-Carboxy-7-carbaguanine; L-threo-Tetrahydrobiopterin; 4-(beta-D-Ribofuranosyl)aniline 5'-phosphate; N-[(7,8-Dihydropterin-6-yl)methyl]-4-(beta-D-ribofuranosyl)aniline 5'-phosphate; 7,8-Dihydroneopterin 2'-phosphate; 7,8-Dihydroneopterin 2',3'-cyclic phosphate; 5,6,7,8-Tetrahydromonapterin; 7,8-Dihydromonapterin; 7,8-Dihydroxanthopterin; 7,8-Dihydromonapterin 3'-triphosphate; 4-(beta-D-Ribofuranosyl)phenol 5'-phosphate; (8S)-3',8-Cyclo-7,8-dihydroguanosine 5'-triphosphate; Cytidylyl molybdenum cofactor; Thio-molybdenum cofactor; 6-(1'-Hydroxy-2'-oxopropyl)-tetrahydropterin

[Modules complete in this genome]
* Tetrahydrofolate biosynthesis, mediated by ribA and trpF, GTP => THF (M00840)

[Related pathways]
* Purine metabolism; Phenylalanine, tyrosine and tryptophan biosynthesis; One carbon pool by folate; Methane metabolism
